aerobic respiration I (cytochrome c) in an organism or community that the file does not name
Subsystem of output_orthofinder_from_UTI89 (PaulineGHG/aucomana), a genome-scale metabolic model of an organism or community that the file does not name. It holds 3 reactions and 27 genes.

1. putative cytochrome oxidase
   4 a reduced c-type cytochrome [extracellular] + 8 H+ [cytosol] + dioxygen [cytosol] → 4 H+ [extracellular] + 2 H2O [cytosol] + 4 an oxidized c-type cytochrome [extracellular]
   Genes: (ECIAI1_4549) or (ECIAI1_2467)

2. NADH dehydrogenase I
   5 H+ [cytosol] + a ubiquinone [cytosol] + NADH [cytosol] ⇌ 4 H+ [extracellular] + NAD+ [cytosol] + an ubiquinol [cytosol]
   Genes: (ECIAI1_2353) or (ECIAI1_2352) or (ECIAI1_2356) or (ECIAI1_2359) or (ECIAI1_0909) or (ECIAI1_1129) or (ECIAI1_1146) or (ECIAI1_2362) or (ECIAI1_2360) or (ECIAI1_2350) or (ECIAI1_2355) or (ECIAI1_2351) or (ECIAI1_2354) or (ECIAI1_2358) or (ECIAI1_3125) or (ECIAI1_2357) or (ECIAI1_2361)

3. fumarate reductase 13 kDa hydrophobic protein
   a ubiquinone + succinate → an ubiquinol + fumarate  (cytosol)
   Genes: (ECIAI1_4390) or (ECIAI1_0697) or (ECIAI1_0109) or (ECIAI1_0695) or (ECIAI1_4388) or (ECIAI1_0696) or (ECIAI1_0698) or (ECIAI1_4389)